siroheme biosynthesis in an organism or community that the file does not name
Subsystem of LF82 (PaulineGHG/aucomana), a genome-scale metabolic model of an organism or community that the file does not name. It holds 4 reactions and 4 genes.

- S-adenosyl-L-methionine + uroporphyrinogen-III -> H+ + S-adenosyl-L-homocysteine + precorrin-1 in the cytosol. uroporphyrinogen-III C-methyltransferase, encoded by (LF82_2132) or (LF82_0414) or (LF82_0985) or (LF82_2915).
- S-adenosyl-L-methionine + precorrin-1 -> S-adenosyl-L-homocysteine + precorrin-2 in the cytosol. uroporphyrinogen-III C-methyltransferase, encoded by (LF82_2915) or (LF82_0985) or (LF82_0414) or (LF82_2132).
- NAD+ + precorrin-2 -> sirohydrochlorin + NADH + 2 H+ in the cytosol. Siroheme synthase, encoded by LF82_0414.
- sirohydrochlorin + Fe2+ -> 2 H+ + siroheme in the cytosol. Siroheme synthase, encoded by LF82_0414.

Genes: LF82_0414, LF82_2915, LF82_0985, LF82_2132